# Phosphatidylethanolamine Biosynthesis PE(14:1(9Z)/22:5(7Z,10Z,13Z,16Z,19Z)) (SMP0087533, PW088552)

Organism: Rattus norvegicus
Category: Metabolite Pathway / Metabolic
Propagated by homology from PW015982

## Summary
Phosphatidylethanolamines (PE) are a class of phospholipids that incorporate a phosphoric acid headgroup into a diacylglycerol backbone. They are the second most abundant phospholipid in eukaryotic cell membranes, and contrary to phosphatidylcholine, it is concentrated with phosphatidylserine in the cell membrane's inner leaflet. In the visualization, all enzymes that are dark green in colour are membrane-localized. The first pathway synthesizes phosphatidylethanolamine from ethanolamine via the Kennedy pathway. First, the cytosol-localized enzyme choline/ethanolamine kinase catalyzes the conversion of choline into phosphocholine. Second, choline-phosphate cytidylyltransferase, localized to the endoplasmic reticulum membrane, catalyzes the conversion of phosphocholine to CDP-choline. Last, choline/ethanolaminephosphotransferase catalyzes phosphatidylcholine biosynthesis from CDP-choline. It requires either magnesium or manganese ions as cofactors. Phosphatidylethanolamine is also synthesized from phosphatidylserine at the mitochondrial inner membrane by phosphatidylserine decarboxylase. Phosphatidylserine, itself, is synthesized using a base-exchange reaction with phosphatidylcholine. This reaction is catalyzed by phosphatidylserine synthase which is located in the endoplasmic reticulum membrane.

## Proteins
Phosphatidylserine decarboxylase proenzyme, mitochondrial (Pisd, D3ZAW2); Phosphatidylserine synthase 1 (Ptdss1, Q5PQL5); Ethanolamine-phosphate cytidylyltransferase (Pcyt2, O88637); Choline kinase alpha (Chka, Q01134); Cholinephosphotransferase 1 (Chpt1, Q66H21)

## Metabolites
Adenosine diphosphate; Adenosine triphosphate; CDP-Ethanolamine; Carbon dioxide; Choline; Cytidine monophosphate; Cytidine triphosphate; DG(14:1(9Z)/22:5(7Z,10Z,13Z,16Z,19Z)/0:0); Ethanolamine; Hydrogen Ion; L-Serine; O-Phosphoethanolamine; PC(14:1(9Z)/22:5(7Z,10Z,13Z,16Z,19Z)); PE(14:1(9Z)/22:5(7Z,10Z,13Z,16Z,19Z)); PS(14:1(9Z)/22:5(7Z,10Z,13Z,16Z,19Z)); Pyrophosphate

## Steps
1. L-Serine + PC(14:1(9Z)/22:5(7Z,10Z,13Z,16Z,19Z)) => Choline + PS(14:1(9Z)/22:5(7Z,10Z,13Z,16Z,19Z)); catalysed by Phosphatidylserine synthase 1 (Ptdss1); EC 2.7.8.-
2. Transport: PS(14:1(9Z)/22:5(7Z,10Z,13Z,16Z,19Z)) [Endoplasmic Reticulum Membrane] => PS(14:1(9Z)/22:5(7Z,10Z,13Z,16Z,19Z)) [Mitochondrial Inner Membrane]
3. PS(14:1(9Z)/22:5(7Z,10Z,13Z,16Z,19Z)) => Carbon dioxide + PE(14:1(9Z)/22:5(7Z,10Z,13Z,16Z,19Z)); catalysed by Phosphatidylserine decarboxylase proenzyme, mitochondrial (Pisd)
4. Transport: PE(14:1(9Z)/22:5(7Z,10Z,13Z,16Z,19Z)) [Endoplasmic Reticulum Membrane] => PE(14:1(9Z)/22:5(7Z,10Z,13Z,16Z,19Z)) [Mitochondrial Inner Membrane]
5. Ethanolamine + Adenosine triphosphate => Adenosine diphosphate + Hydrogen Ion + O-Phosphoethanolamine; catalysed by Choline/ethanolamine kinase (Chka); EC 2.7.1.82
6. Cytidine triphosphate + O-Phosphoethanolamine => CDP-Ethanolamine + Pyrophosphate; catalysed by Ethanolamine-phosphate cytidylyltransferase (Pcyt2); EC 2.7.7.14
7. DG(14:1(9Z)/22:5(7Z,10Z,13Z,16Z,19Z)/0:0) + CDP-Ethanolamine => Cytidine monophosphate + PE(14:1(9Z)/22:5(7Z,10Z,13Z,16Z,19Z)); catalysed by Cholinephosphotransferase 1 (Chpt1)

## Linked pathways
Phosphatidylcholine Biosynthesis via PC(14:1(9Z)/22:5(7Z,10Z,13Z,16Z,19Z))

## References
PMID 15057822, PMID 15632090, PMID 22673903, PMID 15489334, PMID 6862014, PMID 2618245